One subsystem of 2026092.4 (emmamglass/bacterialvaginosis_interactions), a genome-scale metabolic model of Bifidobacteriaceae bacterium GH005: 8 reactions and 12 genes.
The model file names no subsystems; reactions are grouped by the subsystem or pathway that their identifiers have in BiGG, VMH, KEGG or MetaCyc, so a group may be only a fragment of its pathway.
Gene identifiers with a prefix, such as gva:HMPREF0424_0235, appear to be sequence matches in KEGG and can belong to other species.

reaction | equation | compartment | EC | gene rule | PMID
Phenylalanine Transaminase | Phenylpyruvate + L-Glutamate ⇌ L-Phenylalanine + 2-Oxoglutarate | cytosol | 2.6.1.1, 2.6.1.5, 2.6.1.57 | gva:HMPREF0424_0235 or gva:HMPREF0424_1220 | -
Acetaldehyde Dehydrogenase (Acetylating) | Acetaldehyde + NAD + CoA ⇌ NADH + Acetyl-CoA + H+ | cytosol | 1.2.1.10 | gva:HMPREF0424_0254 | -
2-phenylacetamide amidohydrolase | 2-Phenylacetamide + H2O + H+ ⇌ NH3 + PACT | cytosol | 3.5.1.4 | lagg:B0E33_10030 or vei:Veis_0353 | -
Phenylacetate-Coa Ligase | PACT + ATP + CoA → Phenylacetyl-CoA + PPi + AMP + 2 H+ | cytosol | 6.2.1.30 | dalk:DSCA_28400 or dov:DSCO28_35770 or dwd:DSCW_47150 or dba:Dbac_1405 | -
N-Benzoylglycine amidohydrolase | Hippurate + H2O ⇌ Glycine + Benzoate | cytosol | 3.5.1.32 | bstg:WT74_21855 | -
Phenylpyruvate keto-enol-isomerase | Phenylpyruvate ⇌ enol-Phenylpyruvate | cytosol | 5.3.2.1 | tee:Tel_09965 | -
trans-Cinnamate,NADH:oxygen oxidoreductase (2,3-hydroxylating) | (E)-Cinnamate + NADH + O2 + H+ → cis-3-(3-Carboxyethenyl)-3,5-cyclohexadiene-1,2-diol + NAD | cytosol | 1.14.12.19 | soh:D1869_14870 | -
3-phenylpropanoate,NADH:oxygen oxidoreductase (2,3-hydroxylating) | Phenylpropanoate + NADH + O2 + H+ → cis-3-(3-carboxyethyl)-3,5-cyclohexadiene-1,2-diol + NAD | cytosol | 1.14.12.19 | soh:D1869_14870 | -

Genes: gva:HMPREF0424_0235, gva:HMPREF0424_1220, dalk:DSCA_28400, dov:DSCO28_35770, dwd:DSCW_47150, dba:Dbac_1405, gva:HMPREF0424_0254, lagg:B0E33_10030, vei:Veis_0353, bstg:WT74_21855, tee:Tel_09965, soh:D1869_14870

Subsystem: Phenylalanine metabolism